Path2Models BMID000000142048: Biotin metabolism
Organism: Haemophilus influenzae (strain PittEE)
18 reactions and 18 genes.
The model assigns no subsystems; reactions are grouped by the KEGG pathway of their KEGG reaction, so a group may be only a fragment of its pathway. Arrows are two-way because the pipeline did not curate directions.

reaction | equation | compartment | EC | gene rule | PMID
Biotinyl-5'-AMP:apo-[carboxylase] ligase (AMP-forming) | H(+) + AMP + Holo-[carboxylase] ⇌ biotinyl-5'-AMP + Apo-[carboxylase] | intracellular | 6.3.4.10, 6.3.4.11, 6.3.4.15, 6.3.4.9 | CGSHiEE_01975 | -
biotin:CoA ligase (AMP-forming) | H(+) + ATP + biotin ⇌ diphosphate(3-) + biotinyl-5'-AMP | intracellular | 6.2.1.11, 6.3.4.10, 6.3.4.11, 6.3.4.15, 6.3.4.9 | CGSHiEE_01975 | -
6-Carboxyhyxanoate:CoA ligase (AMP-forming) | diphosphate(3-) + AMP + pimeloyl-CoA(5-) ⇌ CoA + pimelate(2-) + ATP | intracellular | 6.2.1.14 | MetaCyc_GJDD_1006_MONOMER | -
7,8-Diaminononanoate:carbon-dioxide cyclo-ligase | 3 H(+) + dethiobiotin(1-) + ADP + phosphate ⇌ 7,8-diaminononanoate cation + CO(2) + ATP | intracellular | 6.3.3.3 | CGSHiEE_04825 or CGSHiEE_05330 or MetaCyc_GJDD_919_MONOMER or MetaCyc_GJDD_920_MONOMER or MetaCyc_GJDD_1003_MONOMER | -
6-Carboxyhexanoyl-CoA:L-alanine C-carboxyhexanoyltransferase (decarboxylating) | H(+) + L-alanine zwitterion + pimeloyl-CoA(5-) ⇌ 8-amino-7-oxononanoic acid zwitterion + CoA + CO(2) | intracellular | 2.3.1.47 | CGSHiEE_05345 or MetaCyc_GJDD_1006_MONOMER | -
S-Adenosyl-L-methionine:8-amino-7-oxononanoate aminotransferase | 8-amino-7-oxononanoic acid zwitterion + S-adenosyl-L-methionine ⇌ 7,8-diaminononanoate cation + S-adenosyl-4-methylthio-2-oxobutanoate | intracellular | 2.6.1.62 | CGSHiEE_05350 or MetaCyc_GJDD_1007_MONOMER or MetaCyc_GJDD_1008_MONOMER | -
RXN-11484.c | 8-amino-7-oxononanoic acid zwitterion + CO(2) + holo-[acyl-carrier protein] ⇌ Pimelyl-[acyl-carrier protein] + L-alanine zwitterion | intracellular | 2.3.1.47 | CGSHiEE_05345 | -
pimelyl-[acyl-carrier protein] methyl ester hydrolase | Pimelyl-[acyl-carrier protein] + methanol ⇌ Pimelyl-[acyl-carrier protein] methyl ester + H2O | intracellular | 3.1.1.85 | CGSHiEE_05340 | -
pimelyl-[acyl-carrier protein]-methyl-ester:NADP+ oxidoreductase | H(+) + NADPH + Enoylpimeloyl-[acp] methyl ester ⇌ Pimelyl-[acyl-carrier protein] methyl ester + NADP(+) | intracellular | 1.3.1.10 | CGSHiEE_03375 | -
3-hydroxyglutaryl-[acp]-methyl-ester:NADP+ oxidoreductase | H(+) + NADPH + 3-Ketoglutaryl-[acp] methyl ester ⇌ NADP(+) + 3-Hydroxyglutaryl-[acp] methyl ester | intracellular | 1.1.1.100 | CGSHiEE_02510 | -
3-hydroxyglutaryl-[acp]-methyl-ester hydro-lyase | H2O + Enoylglutaryl-[acp] methyl ester ⇌ 3-Hydroxyglutaryl-[acp] methyl ester | intracellular | 4.2.1.59 | CGSHiEE_06770 | -
glutaryl-[acp]-methyl-ester:NADP+ oxidoreductase | H(+) + NADPH + Enoylglutaryl-[acp] methyl ester ⇌ NADP(+) + Glutaryl-[acp] methyl ester | intracellular | 1.3.1.10 | CGSHiEE_03375 | -
glutaryl-[acp]-methyl-ester:malonyl-[acyl-carrier protein] C-acyltransferase (decarboxylating) | CO(2) + holo-[acyl-carrier protein] + 3-Ketopimeloyl-[acp] methyl ester ⇌ carboxyacetyl-[acyl-carrier protein] + Glutaryl-[acp] methyl ester | intracellular | 2.3.1.179, 2.3.1.41 | CGSHiEE_05245 | -
S-adenosyl-L-methionine:malonyl-CoA O-methyltransferase | H(+) + S-adenosyl-L-homocysteine + Malonyl-[acp] methyl ester ⇌ S-adenosyl-L-methionine + carboxyacetyl-[acyl-carrier protein] | intracellular | 2.1.1.197 | CGSHiEE_05335 | -
dethiobiotin:sulfur sulfurtransferase | 2 H(+) + dethiobiotin(1-) + 2 S-adenosyl-L-methionine + 2 e(-) + a sulfur acceptor ⇌ biotin + 2 5'-deoxyadenosine + 2 L-methionine zwitterion | intracellular | 2.8.1.6 | CGSHiEE_06905 | -
malonyl-[acyl-carrier protein]-methyl-ester:malonyl-[acyl-carrier protein] C-acyltransferase | CO(2) + holo-[acyl-carrier protein] + 3-Ketoglutaryl-[acp] methyl ester ⇌ carboxyacetyl-[acyl-carrier protein] + Malonyl-[acp] methyl ester | intracellular | 2.3.1.179, 2.3.1.41 | CGSHiEE_05245 | -
3-hydroxypimeloyl-[acp]-methyl-ester:NADP+ oxidoreductase | H(+) + NADPH + 3-Ketopimeloyl-[acp] methyl ester ⇌ NADP(+) + 3-Hydroxypimeloyl-[acp] methyl ester | intracellular | 1.1.1.100 | CGSHiEE_02510 | -
3-hydroxypimeloyl-[acp]-methyl-ester hydro-lyase | H2O + Enoylpimeloyl-[acp] methyl ester ⇌ 3-Hydroxypimeloyl-[acp] methyl ester | intracellular | 4.2.1.59 | CGSHiEE_06770 | -

Genes: CGSHiEE_01975, CGSHiEE_06905, CGSHiEE_04825, CGSHiEE_05330, MetaCyc_GJDD_919_MONOMER, MetaCyc_GJDD_920_MONOMER, MetaCyc_GJDD_1003_MONOMER, CGSHiEE_05350, MetaCyc_GJDD_1007_MONOMER, MetaCyc_GJDD_1008_MONOMER, CGSHiEE_05345, MetaCyc_GJDD_1006_MONOMER, CGSHiEE_05335, CGSHiEE_02510, CGSHiEE_06770, CGSHiEE_03375, CGSHiEE_05245, CGSHiEE_05340